A KEGG organism pathway
Organism: Equus caballus (horse) (Eukaryotes > Animals > Mammals > Perissodactyla) (part 12 of 15)
Derived from the reference map by orthology, which does not show that the pathway is active here.

## Further reactions
- D-Galactose <=> Galactitol. D-Galactose + NADPH + H+ <=> Galactitol + NADP+ (R01095, EC 1.1.1.21). Catalysed by aldehyde reductase: AKR1B1.
- UDP-alpha-D-galactose <=> Lactose. UDP-alpha-D-galactose + D-Glucose <=> UDP + Lactose (R00503, EC 2.4.1.22). Catalysed by alpha-lactalbumin: LALBA (100146585); beta-1,4-galactosyltransferase 1: B4GALT1; beta-1,4-galactosyltransferase 2: B4GALT2.
- Lactose <=> alpha-D-Glucose + D-Galactose. Lactose + H2O <=> alpha-D-Glucose + D-Galactose (R01678, EC 3.2.1.108, 3.2.1.23). Catalysed by lactase-phlorizin hydrolase: LCT (100055369); beta-galactosidase: GLB1.
- Raffinose <=> Sucrose. Raffinose + H2O <=> D-Galactose + Sucrose (R01103, EC 3.2.1.22). Catalysed by alpha-galactosidase: GLA (100060370).
- Melibiose <=> D-Glucose. Melibiose + H2O <=> D-Galactose + D-Glucose (R01101, EC 3.2.1.22). Catalysed by alpha-galactosidase: GLA.
- D-Gal alpha 1->6D-Gal alpha 1->6D-Glucose <=> D-Galactose. D-Gal alpha 1->6D-Gal alpha 1->6D-Glucose + H2O <=> D-Galactose + Melibiose (R05549, EC 3.2.1.22). Catalysed by alpha-galactosidase: GLA.
- Raffinose <=> Stachyose. Stachyose + H2O <=> Raffinose + D-Galactose (R03634, EC 3.2.1.22). Catalysed by alpha-galactosidase: GLA.
- 1-Alkyl-2-acylglycerol <=> 1-Alkyl-2-acylglycerophosphoethanolamine. CDP-ethanolamine + 1-Alkyl-2-acylglycerol <=> CMP + 1-Alkyl-2-acylglycerophosphoethanolamine (R06364, EC 2.7.8.1). Catalysed by ethanolaminephosphotransferase: SELENOI; choline/ethanolamine phosphotransferase: CEPT1.
- sn-Glycerol 3-phosphate <=> Glycerone phosphate. sn-Glycerol 3-phosphate + NAD+ <=> Glycerone phosphate + NADH + H+ (R00842, EC 1.1.1.8). Catalysed by glycerol-3-phosphate dehydrogenase (NAD+): GPD1 (100052204), GPD1L (100057124).
- sn-Glycerol 3-phosphate <=> Glycerol. ATP + Glycerol <=> ADP + sn-Glycerol 3-phosphate (R00847, EC 2.7.1.30). Catalysed by glycerol kinase: GK (100051016), GK2 (100051712).
- sn-Glycerol 3-phosphate <=> Glycerone phosphate. sn-Glycerol 3-phosphate + FAD <=> Glycerone phosphate + FADH2 (R00848, EC 1.1.5.3). Catalysed by glycerol-3-phosphate dehydrogenase: GPD2 (100050747).
- Acylglycerone phosphate <=> O-Alkylglycerone phosphate. Acylglycerone phosphate + Long-chain alcohol <=> O-Alkylglycerone phosphate + Long-chain acid anion (R04311, EC 2.5.1.26). Catalysed by alkyldihydroxyacetonephosphate synthase: AGPS (100053590).
- 1-Alkyl-2-acetyl-sn-glycerol <=> 2-Acetyl-1-alkyl-sn-glycero-3-phosphocholine. CDP-choline + 1-Alkyl-2-acetyl-sn-glycerol <=> CMP + 2-Acetyl-1-alkyl-sn-glycero-3-phosphocholine (R04321, EC 2.7.8.2). Catalysed by diacylglycerol cholinephosphotransferase: CHPT1; choline/ethanolamine phosphotransferase: CEPT1.
- 2-Acetyl-1-alkyl-sn-glycero-3-phosphocholine <=> 1-Organyl-2-lyso-sn-glycero-3-phosphocholine. Acetyl-CoA + 1-Organyl-2-lyso-sn-glycero-3-phosphocholine <=> CoA + 2-Acetyl-1-alkyl-sn-glycero-3-phosphocholine (R03437, EC 2.3.1.67). Catalysed by lysophosphatidylcholine acyltransferase / lyso-PAF acetyltransferase: LPCAT2B (100060157), LPCAT2 (100061308), LPCAT1 (100071898); lysophospholipid acyltransferase: LPCAT4 (100071891).
- 1-Organyl-2-lyso-sn-glycero-3-phosphocholine <=> 1-Radyl-2-acyl-sn-glycero-3-phosphocholine. Acyl-CoA + 1-Organyl-2-lyso-sn-glycero-3-phosphocholine <=> CoA + 1-Radyl-2-acyl-sn-glycero-3-phosphocholine (R03438, EC 2.3.1.23). Catalysed by lysophosphatidylcholine acyltransferase / lyso-PAF acetyltransferase: LPCAT2B, LPCAT2, LPCAT1.
- 1-Organyl-2-lyso-sn-glycero-3-phosphocholine <=> 1-Radyl-2-acyl-sn-glycero-3-phosphocholine. 1-Radyl-2-acyl-sn-glycero-3-phosphocholine + H2O <=> 1-Organyl-2-lyso-sn-glycero-3-phosphocholine + Carboxylate (R07387, EC 3.1.1.4). Catalysed by secretory phospholipase A2: PLA2G2A, PLA2G1B, PLA2G10, PLA2G3, PLA2G5, PLA2G12B, LOC100071214, PLA2G2C, PLA2G2F, PLA2G2D, PLA2G2E, PLA2G12A; phospholipase B1, membrane-associated: PLB1; cytosolic phospholipase A2: PLA2G4A, PLA2G4F, PLA2G4D, PLA2G4E, PLA2G4B; calcium-independent phospholipase A2: PLA2G6; HRAS-like suppressor 3: PLAAT3, 100053834, 100053989.
- 2-Acetyl-1-alkyl-sn-glycero-3-phosphocholine <=> 1-Organyl-2-lyso-sn-glycero-3-phosphocholine. 2-Acetyl-1-alkyl-sn-glycero-3-phosphocholine + H2O <=> 1-Organyl-2-lyso-sn-glycero-3-phosphocholine + Acetate (R04452, EC 3.1.1.47). Catalysed by platelet-activating factor acetylhydrolase: PLA2G7 (100055841), PAFAH2 (100057370); platelet-activating factor acetylhydrolase IB subunit alpha: PAFAH1B1 (100072490); platelet-activating factor acetylhydrolase IB subunit beta/gamma: PAFAH1B2 (100062620), PAFAH1B3 (100065240).
- 1,2-Diacyl-sn-glycerol <=> Phosphatidate. ATP + 1,2-Diacyl-sn-glycerol <=> ADP + Phosphatidate (R02240, EC 2.7.1.107). Catalysed by diacylglycerol kinase (ATP): DGKZ (100050499), DGKA (100051662), DGKQ (100051976), DGKB (100052717), DGKE (100056676), DGKH (100060528), DGKK (100063191), DGKI (100064856), DGKD (100065016), DGKG (100067985).
- N-Acetyl-D-glucosamine 6-phosphate <=> D-Glucosamine 6-phosphate. N-Acetyl-D-glucosamine 6-phosphate + H2O <=> D-Glucosamine 6-phosphate + Acetate (R02059, EC 3.5.1.25). Catalysed by N-acetylglucosamine-6-phosphate deacetylase: AMDHD2 (100068441).
- cis-4-Hydroxy-D-proline <=> 1-Pyrroline-4-hydroxy-2-carboxylate. cis-4-Hydroxy-D-proline + Oxygen <=> 1-Pyrroline-4-hydroxy-2-carboxylate + Hydrogen peroxide (R04221, EC 1.4.3.3). Catalysed by D-amino-acid oxidase: DAO.
- 3-(Methylthio)propanoate <=> 1,2-Dihydroxy-5-(methylthio)pent-1-en-3-one. 1,2-Dihydroxy-5-(methylthio)pent-1-en-3-one + Oxygen <=> 3-(Methylthio)propanoate + Formate + CO (R07363, EC 1.13.11.53). Catalysed by 1,2-dihydroxy-3-keto-5-methylthiopentene dioxygenase: ADI1.
- Ethylene oxide <=> Ethylene glycol. Ethylene oxide + H2O <=> Ethylene glycol (R05842, EC 3.3.2.10). Catalysed by soluble epoxide hydrolase / lipid-phosphate phosphatase: EPHX2 (100060414).
- Phytic acid <=> 1-Diphosinositol pentakisphosphate. ATP + Phytic acid <=> ADP + 1-Diphosinositol pentakisphosphate (R05799, EC 2.7.4.24). Catalysed by inositol-hexakisphosphate/diphosphoinositol-pentakisphosphate 1-kinase: PPIP5K2 (100064726), PPIP5K1 (100070782).
- 1-Diphosinositol pentakisphosphate <=> 1D-myo-Inositol 1,5-bis(diphosphate) 2,3,4,6-tetrakisphosphate. ATP + 1-Diphosinositol pentakisphosphate <=> ADP + 1D-myo-Inositol 1,5-bis(diphosphate) 2,3,4,6-tetrakisphosphate (R10548, EC 2.7.4.21). Catalysed by inositol-hexakisphosphate 5-kinase: IP6K1 (100052910), IP6K3 (100053066), IP6K2 (100053738).
- Phytic acid <=> 5-PP-InsP5. ATP + Phytic acid <=> ADP + 5-PP-InsP5 (R09087, EC 2.7.4.21). Catalysed by inositol-hexakisphosphate 5-kinase: IP6K1, IP6K3, IP6K2.
- 5-PP-InsP5 <=> 1D-myo-Inositol 1,5-bis(diphosphate) 2,3,4,6-tetrakisphosphate. ATP + 5-PP-InsP5 <=> ADP + 1D-myo-Inositol 1,5-bis(diphosphate) 2,3,4,6-tetrakisphosphate (R08964, EC 2.7.4.24). Catalysed by inositol-hexakisphosphate/diphosphoinositol-pentakisphosphate 1-kinase: PPIP5K2, PPIP5K1.
- Calcidiol <=> Secalciferol. Calcidiol + 2 Reduced adrenal ferredoxin + 2 H+ + Oxygen <=> Secalciferol + 2 Oxidized adrenal ferredoxin + H2O (R09516, EC 1.14.15.16). Catalysed by vitamin D3 24-hydroxylase: CYP24A1 (100053452).
- Calcitriol <=> Calcitetrol. Calcitriol + 2 Reduced adrenal ferredoxin + 2 H+ + Oxygen <=> Calcitetrol + 2 Oxidized adrenal ferredoxin + H2O (R09515, EC 1.14.15.16). Catalysed by vitamin D3 24-hydroxylase: CYP24A1.
- 1-Acylglycerol <=> 1-Acyl-sn-glycerol 3-phosphate. ATP + 1-Acylglycerol <=> ADP + 1-Acyl-sn-glycerol 3-phosphate (R02757, EC 2.7.1.94). Catalysed by acylglycerol kinase: AGK (100064603).
- 1-Acylglycerol <=> 1,2-Diacyl-sn-glycerol. Acyl-CoA + 1-Acylglycerol <=> CoA + 1,2-Diacyl-sn-glycerol (R03755, EC 2.3.1.22). Catalysed by 2-acylglycerol O-acyltransferase 3: MOGAT3; 2-acylglycerol O-acyltransferase 2: MOGAT2 (100064445); 2-acylglycerol O-acyltransferase 1: MOGAT1 (100056612).
- 1-Acylglycerol <=> 1,2-Diacyl-sn-glycerol. 2,3-Dehydroacyl-CoA + 1-Acylglycerol <=> CoA + 1,2-Diacyl-sn-glycerol (R03756, EC 2.3.1.22). Catalysed by 2-acylglycerol O-acyltransferase 3: MOGAT3; 2-acylglycerol O-acyltransferase 2: MOGAT2; 2-acylglycerol O-acyltransferase 1: MOGAT1.
- Lactosylceramide <=> Globotriaosylceramide. H2O + Globotriaosylceramide <=> D-Galactose + Lactosylceramide (R05961, EC 3.2.1.22). Catalysed by alpha-galactosidase: GLA.
- Globotriaosylceramide <=> Globoside. H2O + Globoside <=> N-Acetyl-D-galactosamine + Globotriaosylceramide (R05963, EC 3.2.1.52). Catalysed by hexosaminidase: HEXA, HEXB.
- Globoside <=> Galactosylgloboside. UDP-D-galactose + Globoside <=> UDP + Galactosylgloboside (R05964, EC 2.4.1.-). Catalysed by beta-1,3-galactosyltransferase 5: B3GALT5.
- Galactosylgloboside <=> Monosialylgalactosylgloboside. CMP-N-acetylneuraminate + Galactosylgloboside <=> CMP + Monosialylgalactosylgloboside (R05967, EC 2.4.3.2). Catalysed by beta-galactoside alpha-2,3-sialyltransferase (sialyltransferase 4A): ST3GAL1; beta-galactoside alpha-2,3-sialyltransferase (sialyltransferase 4B): ST3GAL2.
- Monosialylgalactosylgloboside <=> V3(NeuAc)2-Gb5Cer. Monosialylgalactosylgloboside + CMP-N-acetylneuraminate <=> V3(NeuAc)2-Gb5Cer + CMP (R13175, EC 2.4.3.8). Catalysed by alpha-N-acetylneuraminate alpha-2,8-sialyltransferase (sialyltransferase 8A): ST8SIA1, 111772221, 111772374.
- Globoside <=> IV4-alpha-Gal-Gb4Cer. UDP-D-galactose + Globoside <=> UDP + IV4-alpha-Gal-Gb4Cer (R11376, EC 2.4.1.228). Catalysed by lactosylceramide 4-alpha-galactosyltransferase: A4GALT.
- IV4-alpha-Gal-Gb4Cer <=> NORint. UDP-N-acetyl-D-galactosamine + IV4-alpha-Gal-Gb4Cer <=> UDP + NORint (R11379, EC 2.4.1.79). Catalysed by galactosylgalactosylglucosylceramide beta-D-acetylgalactosaminyltransferase: B3GALNT1.
- NORint <=> NOR2 antigen. UDP-D-galactose + NORint <=> UDP + NOR2 antigen (R11377, EC 2.4.1.228). Catalysed by lactosylceramide 4-alpha-galactosyltransferase: A4GALT.
- Lactosylceramide <=> iGb3-Cer. UDP-D-galactose + Lactosylceramide <=> UDP + iGb3-Cer (R11320, EC 2.4.1.87). Catalysed by alpha-1,3-galactosyltransferase 2: A3GALT2 (106782783).
- GM3 <=> GM2. UDP-N-acetyl-D-galactosamine + GM3 <=> UDP + GM2 (R05939, EC 2.4.1.92). Catalysed by (N-Acetylneuraminyl)-galactosylglucosylceramide N-acetylgalactosaminyltransferase: B4GALNT1 (100053616).
- GM2 <=> GM1. UDP-D-galactose + GM2 <=> UDP + GM1 (R05941, EC 2.4.1.62). Catalysed by ganglioside galactosyltransferase: B3GALT4 (100052704).
- GM1 <=> GD1a. CMP-N-acetylneuraminate + GM1 <=> CMP + GD1a (R05942, EC 2.4.3.2). Catalysed by beta-galactoside alpha-2,3-sialyltransferase (sialyltransferase 4A): ST3GAL1; beta-galactoside alpha-2,3-sialyltransferase (sialyltransferase 4B): ST3GAL2.
- GD1a <=> GT1a. CMP-N-acetylneuraminate + GD1a <=> CMP + GT1a (R05943, EC 2.4.3.-). Catalysed by alpha-N-acetyl-neuraminate alpha-2,8-sialyltransferase (sialyltransferase 8E): ST8SIA5.
- GM2 <=> GM1. GM1 + H2O <=> GM2 + D-Galactose (R06010, EC 3.2.1.23). Catalysed by beta-galactosidase: GLB1.
- GM3 <=> GM2. GM2 + H2O <=> GM3 + N-Acetyl-D-galactosamine (R06004, EC 3.2.1.52). Catalysed by hexosaminidase: HEXA, HEXB.
- GD3 <=> GD2. UDP-N-acetyl-D-galactosamine + GD3 <=> UDP + GD2 (R05946, EC 2.4.1.92). Catalysed by (N-Acetylneuraminyl)-galactosylglucosylceramide N-acetylgalactosaminyltransferase: B4GALNT1.
- GD2 <=> GD1b. UDP-D-galactose + GD2 <=> UDP + GD1b (R05948, EC 2.4.1.62). Catalysed by ganglioside galactosyltransferase: B3GALT4.
- GD1b <=> GT1b. CMP-N-acetylneuraminate + GD1b <=> CMP + GT1b (R05949, EC 2.4.3.2). Catalysed by beta-galactoside alpha-2,3-sialyltransferase (sialyltransferase 4A): ST3GAL1; beta-galactoside alpha-2,3-sialyltransferase (sialyltransferase 4B): ST3GAL2.
- GT1b <=> GQ1b. CMP-N-acetylneuraminate + GT1b <=> CMP + GQ1b (R05950, EC 2.4.99.-). Catalysed by alpha-N-acetyl-neuraminate alpha-2,8-sialyltransferase (sialyltransferase 8E): ST8SIA5.
- GT3 <=> GT2. UDP-N-acetyl-D-galactosamine + GT3 <=> UDP + GT2 (R05952, EC 2.4.1.92). Catalysed by (N-Acetylneuraminyl)-galactosylglucosylceramide N-acetylgalactosaminyltransferase: B4GALNT1.
- GT2 <=> GT1c. UDP-D-galactose + GT2 <=> UDP + GT1c (R05953, EC 2.4.1.62). Catalysed by ganglioside galactosyltransferase: B3GALT4.
- Choline phosphate <=> Choline. Choline phosphate + H2O <=> Choline + Orthophosphate (R06871, EC 3.1.3.75). Catalysed by phosphoethanolamine/phosphocholine phosphatase: PHOSPHO1 (100055957).
- Phosphatidylethanolamine <=> Phosphatidate. Phosphatidylethanolamine + H2O <=> Ethanolamine + Phosphatidate (R02051, EC 3.1.4.4). Catalysed by phospholipase D1/2: PLD1, PLD2; phospholipase D3/4: PLD3, PLD4.
- Phosphatidylethanolamine <=> Phosphatidylserine. Phosphatidylethanolamine + L-Serine <=> Phosphatidylserine + Ethanolamine (R07376, EC 2.7.8.29). Catalysed by phosphatidylserine synthase 2: PTDSS2 (100054404).
- CDP-diacylglycerol + Phosphatidylglycerol <=> Cardiolipin. Phosphatidylglycerol + CDP-diacylglycerol <=> Cardiolipin + CMP (R02030, EC 2.7.8.41). Catalysed by cardiolipin synthase (CMP-forming): CRLS1 (100065537).
- D-Glucose 6-phosphate <=> D-Glucose. ATP + D-Glucose <=> ADP + D-Glucose 6-phosphate (R00299, EC 2.7.1.1, 2.7.1.2). Catalysed by hexokinase: HK2, HK3, HKDC1, HK1; glucokinase: GCK.
- D-Glucose 6-phosphate <=> D-Glucose. D-Glucose 6-phosphate + H2O <=> D-Glucose + Orthophosphate (R00303, EC 3.1.3.9). Catalysed by glucose-6-phosphatase: G6PC1, G6PC2, G6PC3.
- D-Glucose 6-phosphate <=> D-Fructose 6-phosphate (R00771, EC 5.3.1.9). Catalysed by glucose-6-phosphate isomerase: GPI.
- D-Glucose 6-phosphate <=> 1D-myo-Inositol 3-phosphate (R07324, EC 5.5.1.4). Catalysed by myo-inositol-1-phosphate synthase: ISYNA1 (100069557).
- D-Ornithine <=> 5-Amino-2-oxopentanoic acid. D-Ornithine + H2O + Oxygen <=> 5-Amino-2-oxopentanoic acid + Ammonia + Hydrogen peroxide (R02457, EC 1.4.3.3). Catalysed by D-amino-acid oxidase: DAO.
- Lactosylceramide <=> Glucosylceramide. Lactosylceramide + H2O <=> Glucosylceramide + D-Galactose (R03355, EC 3.2.1.23). Catalysed by beta-galactosidase: GLB1.
- Lactosylceramide <=> GA2. UDP-N-acetyl-D-galactosamine + Lactosylceramide <=> UDP + GA2 (R05938, EC 2.4.1.92). Catalysed by (N-Acetylneuraminyl)-galactosylglucosylceramide N-acetylgalactosaminyltransferase: B4GALNT1.
- GA2 <=> Asialo-GM1. UDP-D-galactose + GA2 <=> UDP + Asialo-GM1 (R05956, EC 2.4.1.62). Catalysed by ganglioside galactosyltransferase: B3GALT4.
- Asialo-GM1 <=> GM1b. CMP-N-acetylneuraminate + Asialo-GM1 <=> CMP + GM1b (R05957, EC 2.4.3.2). Catalysed by beta-galactoside alpha-2,3-sialyltransferase (sialyltransferase 4A): ST3GAL1; beta-galactoside alpha-2,3-sialyltransferase (sialyltransferase 4B): ST3GAL2.
- GM1b <=> GD1c. CMP-N-acetylneuraminate + GM1b <=> CMP + GD1c (R05958). Catalysed by alpha-N-acetyl-neuraminate alpha-2,8-sialyltransferase (sialyltransferase 8E): ST8SIA5.
- Lactosylceramide <=> Lactosylceramide sulfate. 3'-Phosphoadenylyl sulfate + Lactosylceramide <=> Adenosine 3',5'-bisphosphate + Lactosylceramide sulfate (R12960, EC 2.8.2.11). Catalysed by galactosylceramide sulfotransferase: GAL3ST1.
- Lactosylceramide sulfate <=> Gangliotriaosylceramide-II3 sulfate. UDP-N-acetyl-D-galactosamine + Lactosylceramide sulfate <=> UDP + Gangliotriaosylceramide-II3 sulfate (R12962, EC 2.4.1.92). Catalysed by (N-Acetylneuraminyl)-galactosylglucosylceramide N-acetylgalactosaminyltransferase: B4GALNT1.
- Lactosylceramide sulfate <=> Gangliotriaosylceramide-II3 sulfate. Gangliotriaosylceramide-II3 sulfate + H2O <=> Lactosylceramide sulfate + N-Acetyl-D-galactosamine (R12963, EC 3.2.1.52). Catalysed by hexosaminidase: HEXA, HEXB.
- Lactosylceramide <=> Lactosylceramide sulfate. Lactosylceramide sulfate + H2O <=> Lactosylceramide + Sulfate (R12961, EC 3.1.6.8). Catalysed by arylsulfatase A: ARSA.
- Glutathione <=> Cys-Gly. Glutathione + H2O <=> Cys-Gly + L-Glutamate (R00494, EC 3.4.19.13). Catalysed by gamma-glutamyltranspeptidase / glutathione hydrolase: GGT7 (100054524), GGT6 (100060762); gamma-glutamyltranspeptidase / glutathione hydrolase / leukotriene-C4 hydrolase: GGT1 (100050188), GGT5 (100050259).
- Cys-Gly <=> Glycine + L-Cysteine. Cys-Gly + H2O <=> L-Cysteine + Glycine (R00899, EC 3.4.11.1, 3.4.11.2). Catalysed by aminopeptidase N: ANPEP (100050397), 111767504, 111775193; cytosol aminopeptidase: LAP3 (100068668).
- Glutathione <=> (5-L-Glutamyl)-L-amino acid. Glutathione + L-Amino acid <=> Cys-Gly + (5-L-Glutamyl)-L-amino acid (R01262, EC 2.3.2.2). Catalysed by gamma-glutamyltranspeptidase / glutathione hydrolase: GGT7, GGT6; gamma-glutamyltranspeptidase / glutathione hydrolase / leukotriene-C4 hydrolase: GGT1, GGT5.
- (5-L-Glutamyl)-L-amino acid <=> 5-Oxoproline. (5-L-Glutamyl)-L-amino acid <=> 5-Oxoproline + L-Amino acid (R03749, EC 4.3.2.9). Catalysed by gamma-glutamylcyclotransferase: GGCT.
- Glutathione <=> R-S-Glutathione. RX + Glutathione <=> Halide + R-S-Glutathione (R03522, EC 2.5.1.18). Catalysed by glutathione S-transferase: 100050322, GSTT4 (100050390), 100053468, GSTA1 (100056332), GSTA3 (100056418), 100056462, 100056506, GSTA4 (100056597), 100058290, 100058329, MGST3 (100058514), 100061761, GSTM3 (100061826), MGST1 (100064102), 100064796, 100069298, 100069318, GSTO2 (100069628), GSTO1 (100069640), 100146315, 100146804, 100271875, 100629609, MGST2 (100630562); prostaglandin-H2 D-isomerase / glutathione transferase: HPGDS (100053460); glutathione S-transferase kappa 1: GSTK1 (100056014); glutathione S-transferase P: 100053249, GSTP1 (100059533); glutathione transferase: LANCL1 (100050050).
- R-S-Glutathione <=> R-S-Cysteinylglycine. R-S-Glutathione + H2O <=> R-S-Cysteinylglycine + L-Glutamate (R03916, EC 2.3.2.2). Catalysed by gamma-glutamyltranspeptidase / glutathione hydrolase: GGT7, GGT6; gamma-glutamyltranspeptidase / glutathione hydrolase / leukotriene-C4 hydrolase: GGT1, GGT5.
- R-S-Cysteinylglycine <=> S-Substituted L-cysteine. R-S-Cysteinylglycine + H2O <=> S-Substituted L-cysteine + Glycine (R04951, EC 3.4.11.1, 3.4.11.2). Catalysed by aminopeptidase N: ANPEP, 111767504, 111775193; cytosol aminopeptidase: LAP3.
- S-Substituted L-cysteine <=> S-Substituted N-acetyl-L-cysteine. Acetyl-CoA + S-Substituted L-cysteine <=> CoA + S-Substituted N-acetyl-L-cysteine (R04950, EC 2.3.1.80). Catalysed by N-acetyltransferase 8: 100058571, 100058847.
- Glutathione disulfide <=> Glutathione. 2 Glutathione + NADP+ <=> Glutathione disulfide + NADPH + H+ (R00115, EC 1.8.1.7). Catalysed by glutathione reductase (NADPH): GSR (100062365).
- Glutathione <=> 5-Oxoproline + Cys-Gly. Glutathione <=> Cys-Gly + 5-Oxoproline (R11861, EC 4.3.2.7). Catalysed by glutathione-specific gamma-glutamylcyclotransferase: CHAC2 (100052806), CHAC1 (100071253).
- Glutathione disulfide <=> Glutathione. Hydrogen peroxide + 2 Glutathione <=> Glutathione disulfide + 2 H2O (R00274, EC 1.11.1.9). Catalysed by glutathione peroxidase: GPX3 (100033835), GPX5 (100034079), GPX7 (100050590), GPX8 (100052064), GPX1 (100053396), GPX6 (100061078), GPX2 (100146145), 102150050.
- Glutathione disulfide <=> Glutathione. Insulin + 2 Glutathione <=> Reduced insulin + Glutathione disulfide (R02824, EC 1.8.4.2). Catalysed by protein-disulfide reductase (glutathione): TXNDC12 (100062254).
- Glutathione disulfide <=> Glutathione. Lipid hydroperoxide + 2 Glutathione <=> Lipid + Glutathione disulfide + 2 H2O (R03167, EC 1.11.1.12). Catalysed by phospholipid-hydroperoxide glutathione peroxidase: GPX4 (102147383).
- Glutathione disulfide <=> Glutathione. Protein dithiol + Glutathione disulfide <=> Protein disulfide + 2 Glutathione (R03915, EC 1.8.4.2). Catalysed by protein-disulfide reductase (glutathione): TXNDC12.
- Glutathione disulfide <=> Glutathione. 2 Glutathione + ROOH <=> Glutathione disulfide + H2O + ROH (R12578, EC 1.11.1.27). Catalysed by peroxiredoxin 6: PRDX6.
- Lc4Cer <=> 3'-isoLM1. CMP-N-acetylneuraminate + Lc4Cer <=> CMP + 3'-isoLM1 (R06153, EC 2.4.3.6). Catalysed by N-acetyllactosaminide alpha-2,3-sialyltransferase (sialyltransferase 6): ST3GAL3 (100053104); beta-galactoside alpha-2,3-sialyltransferase (sialyltransferase 4C): ST3GAL4 (100072459).
- 3'-isoLM1 <=> Fuc-3'-isoLM1. GDP-L-fucose + 3'-isoLM1 <=> GDP + Fuc-3'-isoLM1 (R06165, EC 2.4.1.65). Catalysed by galactoside 3(4)-fucosyltransferase 3: 111774191.
- Lc4Cer <=> IV2Fuc-Lc4Cer. GDP-L-fucose + Lc4Cer <=> GDP + IV2Fuc-Lc4Cer (R06156, EC 2.4.1.69). Catalysed by galactoside 2-L-fucosyltransferase 1/2: FUT2B (100054216), 100054259, 100054308, FUT1 (100054499).
- IV2Fuc-Lc4Cer <=> IV2Fuc,III4Fuc-Lc4Cer. GDP-L-fucose + IV2Fuc-Lc4Cer <=> GDP + IV2Fuc,III4Fuc-Lc4Cer (R06163, EC 2.4.1.65). Catalysed by galactoside 3(4)-fucosyltransferase 3: 111774191.
- IV2Fuc-Lc4Cer <=> Type IB glycolipid. UDP-D-galactose + IV2Fuc-Lc4Cer <=> UDP + Type IB glycolipid (R06168, EC 2.4.1.37). Catalysed by histo-blood group ABO system transferase: 100147494, ABO (102149124), 111767452.
- Type IB glycolipid <=> BLeb glycolipid. GDP-L-fucose + Type IB glycolipid <=> GDP + BLeb glycolipid (R06164, EC 2.4.1.65). Catalysed by galactoside 3(4)-fucosyltransferase 3: 111774191.
- Lc4Cer <=> (Gal)3 (Glc)1 (GlcNAc)1 (Cer)1. UDP-D-galactose + Lc4Cer <=> UDP + G00038 (R06169, EC 2.4.1.87). Catalysed by N-acetyllactosaminide 3-alpha-galactosyltransferase: GGTA1 (100067589).
- (Gal)3 (Glc)1 (GlcNAc)1 (Cer)1 <=> Type IB glycolipid. GDP-L-fucose + G00038 <=> GDP + Type IB glycolipid (R06170, EC 2.4.1.69). Catalysed by galactoside 2-L-fucosyltransferase 1/2: FUT2B, 100054259, 100054308, FUT1.
- Paragloboside <=> nLc5Cer. UDP-N-acetyl-D-glucosamine + Paragloboside <=> UDP + nLc5Cer (R05975, EC 2.4.1.149). Catalysed by N-acetyllactosaminide beta-1,3-N-acetylglucosaminyltransferase: B3GNT2 (100064405); beta-1,3-N-acetylglucosaminyltransferase 3: B3GNT3 (100146466); beta-1,3-N-acetylglucosaminyltransferase 4: B3GNT4 (100060158).
- nLc5Cer <=> nLc6Cer. UDP-D-galactose + nLc5Cer <=> UDP + nLc6Cer (R06033, EC 2.4.1.-). Catalysed by beta-1,4-galactosyltransferase 1: B4GALT1; beta-1,4-galactosyltransferase 3: 100065936, B4GALT3; beta-1,4-galactosyltransferase 4: B4GALT4.
- nLc6Cer <=> (Gal)3 (Glc)1 (GlcNAc)3 (Cer)1. UDP-N-acetyl-D-glucosamine + nLc6Cer <=> UDP + G00077 (R06189, EC 2.4.1.150). Catalysed by N-acetyllactosaminide beta-1,6-N-acetylglucosaminyltransferase: GCNT2 (100063291).
- Paragloboside <=> IV3Gala-nLc4-Cer. UDP-D-galactose + Paragloboside <=> UDP + IV3Gala-nLc4-Cer (R05978, EC 2.4.1.87). Catalysed by N-acetyllactosaminide 3-alpha-galactosyltransferase: GGTA1.
- IV3Gala-nLc4-Cer <=> Type II B antigen. GDP-L-fucose + IV3Gala-nLc4-Cer <=> GDP + Type II B antigen (R06027, EC 2.4.1.-). Catalysed by galactoside 2-L-fucosyltransferase 1/2: FUT2B, 100054259, 100054308, FUT1.
- Type II B antigen <=> III3,IV2Fuca,IV3Gala-nLc4-Cer. Type II B antigen + GDP-L-fucose <=> III3,IV2Fuca,IV3Gala-nLc4-Cer + GDP (R13174, EC 2.4.1.65). Catalysed by galactoside 3(4)-fucosyltransferase 3: 111774191.
- Paragloboside <=> IV2Fuc-nLc4Cer. GDP-L-fucose + Paragloboside <=> GDP + IV2Fuc-nLc4Cer (R06024, EC 2.4.1.69). Catalysed by galactoside 2-L-fucosyltransferase 1/2: FUT2B, 100054259, 100054308, FUT1.
- IV2Fuc-nLc4Cer <=> Type II B antigen. UDP-D-galactose + IV2Fuc-nLc4Cer <=> UDP + Type II B antigen (R06029, EC 2.4.1.37). Catalysed by histo-blood group ABO system transferase: 100147494, ABO, 111767452.
- IV2Fuc-nLc4Cer <=> III3,IV2Fuc-nLc4Cer. GDP-L-fucose + IV2Fuc-nLc4Cer <=> GDP + III3,IV2Fuc-nLc4Cer (R06095, EC 2.4.1.152, 2.4.1.65, 2.4.1.-). Catalysed by galactoside 3(4)-fucosyltransferase 3: 111774191; 4-galactosyl-N-acetylglucosaminide 3-alpha-L-fucosyltransferase: FUT9 (100071396); galactoside alpha-1,3-fucosyltransferase 4: FUT4 (100067105).
- Paragloboside <=> III3Fuc-nLc4Cer. GDP-L-fucose + Paragloboside <=> GDP + III3Fuc-nLc4Cer (R06025, EC 2.4.1.152, 2.4.1.65, 2.4.1.-). Catalysed by galactoside 3(4)-fucosyltransferase 3: 111774191; 4-galactosyl-N-acetylglucosaminide 3-alpha-L-fucosyltransferase: FUT9; galactoside alpha-1,3-fucosyltransferase 4: FUT4.
- Paragloboside <=> IV4Gala-nLc4-Cer. UDP-D-galactose + Paragloboside <=> UDP + IV4Gala-nLc4-Cer (R11375, EC 2.4.1.228). Catalysed by lactosylceramide 4-alpha-galactosyltransferase: A4GALT.
- Paragloboside <=> PX2. UDP-N-acetyl-D-galactosamine + Paragloboside <=> UDP + PX2 (R11378, EC 2.4.1.79). Catalysed by galactosylgalactosylglucosylceramide beta-D-acetylgalactosaminyltransferase: B3GALNT1.
- L-Fucose <=> L-Fucono-1,5-lactone. L-Fucose + NAD+ <=> L-Fucono-1,5-lactone + NADH + H+ (R08926, EC 1.1.1.122). Catalysed by D-threo-aldose 1-dehydrogenase: HSD17B14.
- Dolichyl diphosphate <=> Dolichyl phosphate. Dolichyl diphosphate + H2O <=> Dolichyl phosphate + Orthophosphate (R01004, EC 3.6.1.43). Catalysed by dolichyldiphosphatase: DOLPP1 (100070077).
- Peptide <=> L-Proline. Peptide + H2O <=> L-Proline + Peptide (R00135, EC 3.4.11.5). Catalysed by cytosol aminopeptidase: LAP3.
- Pyridoxal <=> Pyridoxal phosphate. Pyridoxal phosphate + H2O <=> Pyridoxal + Orthophosphate (R00173, EC 3.1.3.74). Catalysed by pyridoxal phosphatase: PDXP; pyridoxal phosphate phosphatase PHOSPHO2: PHOSPHO2.
- P1,P3-Bis(5'-adenosyl) triphosphate <=> ADP. P1,P3-Bis(5'-adenosyl) triphosphate + H2O <=> ADP + AMP (R00187, EC 3.6.1.29). Catalysed by bis(5'-adenosyl)-triphosphatase: FHIT (100057165); ectonucleotide pyrophosphatase/phosphodiesterase family member 4: ENPP4 (100068264).
- 4-Hydroxy-2-oxoglutarate <=> Glyoxylate. 4-Hydroxy-2-oxoglutarate <=> Pyruvate + Glyoxylate (R00470, EC 4.1.3.16). Catalysed by 4-hydroxy-2-oxoglutarate aldolase: HOGA1.
- L-Asparagine <=> L-Aspartate. L-Asparagine + H2O <=> L-Aspartate + Ammonia (R00485, EC 3.5.1.1). Catalysed by L-asparaginase / beta-aspartyl-peptidase: ASRGL1 (100146450), ASRGL1 (100146576).
- L-Asparagine <=> L-Aspartate. ATP + L-Aspartate + L-Glutamine + H2O <=> AMP + Diphosphate + L-Asparagine + L-Glutamate (R00578, EC 6.3.5.4). Catalysed by asparagine synthase (glutamine-hydrolysing): ASNS (100063632).
- ITP <=> IDP. ITP + H2O <=> IDP + Orthophosphate (R00719, EC 3.6.1.5). Catalysed by apyrase: ENTPD8, ENTPD3, ENTPD1.
- IDP <=> IMP. IDP + H2O <=> IMP + Orthophosphate (R00961, EC 3.6.1.5, 3.6.1.6, 3.6.1.64). Catalysed by apyrase: ENTPD8, ENTPD3, ENTPD1; ectonucleoside triphosphate diphosphohydrolase 5/6: ENTPD5, ENTPD6; soluble calcium-activated nucleotidase 1: CANT1; ectonucleoside triphosphate diphosphohydrolase 4: ENTPD4; U8 snoRNA-decapping enzyme: NUDT16 (100064676).
- ITP <=> IMP. ITP + H2O <=> IMP + Diphosphate (R00720, EC 3.6.1.66). Catalysed by XTP/dITP diphosphohydrolase: ITPA.
- ITP <=> IDP. ATP + IDP <=> ADP + ITP (R00722, EC 2.7.4.6). Catalysed by nucleoside-diphosphate kinase: NME7, NME6, NME4, NME1, NME2, NME3; adenylate/nucleoside-diphosphate kinase: AK9.
- Ethanol <=> Acetaldehyde. Ethanol + NADP+ <=> Acetaldehyde + NADPH + H+ (R00746, EC 1.1.1.2). Catalysed by alcohol dehydrogenase (NADP+): AKR1A1.
- Ethanol <=> Acetaldehyde. Ethanol + NAD+ <=> Acetaldehyde + NADH + H+ (R00754, EC 1.1.1.1). Catalysed by S-(hydroxymethyl)glutathione dehydrogenase / alcohol dehydrogenase: ADH5; alcohol dehydrogenase 1/7: ADH1S, ADH1E; alcohol dehydrogenase 6: 111772843, 111772844; alcohol dehydrogenase 4: ADH4B, ADH4A.
- D-Sorbitol <=> D-Fructose. D-Sorbitol + NAD+ <=> D-Fructose + NADH + H+ (R00875, EC 1.1.1.14). Catalysed by L-iditol 2-dehydrogenase: SORD.
- beta-Alanyl-L-arginine <=> beta-Alanine. ATP + L-Arginine + beta-Alanine <=> ADP + Orthophosphate + beta-Alanyl-L-arginine (R00912, EC 6.3.2.11). Catalysed by carnosine synthase: CARNS1.

Name of this pathway: Metabolic pathways - Equus caballus (horse)
KEGG pathway ecb01100
